AGORA2 Paenibacillus sp HGF5: Fatty acid oxidation
Organism: Paenibacillus sp HGF5
8 reactions and 6 genes.
Reactions are grouped by the subsystem they have in other AGORA2 strains.

- Acetyl-CoA + Butanoyl-CoA <-> 3-Oxohexanoyl-CoA + CoA in the cytoplasm. acetyl-CoA C-acyltransferase (butanoyl-CoA) (r) (EC 2.3.1.16), encoded by HMPREF9412_RS04510 or HMPREF9412_RS04510. MetaNetX MNXR343.
- Acetyl-CoA + Hexanoyl-CoA (n-C6:0CoA) <-> 3-Oxooctanoyl-CoA + CoA in the cytoplasm. acetyl-CoA C-acyltransferase (hexanoyl-CoA) (r) (EC 2.3.1.16), encoded by HMPREF9412_RS04510. MetaNetX MNXR344.
- Acetyl-CoA + Octanoyl-CoA (n-C8:0CoA) <-> 3-Oxodecanoyl-CoA + CoA in the cytoplasm. acetyl-CoA C-acyltransferase (octanoyl-CoA) (r) (EC 2.3.1.16), encoded by HMPREF9412_RS04510. MetaNetX MNXR345.
- Acetyl-CoA + Decanoyl-CoA (n-C10:0CoA) <-> 3-Oxododecanoyl-CoA + CoA in the cytoplasm. acetyl-CoA C-acyltransferase (decanoyl-CoA) (r) (EC 2.3.1.16), encoded by HMPREF9412_RS04510. MetaNetX MNXR346.
- Acetyl-CoA + Dodecanoyl-CoA (n-C12:0CoA) <-> 3-Oxotetradecanoyl-CoA + CoA in the cytoplasm. acetyl-CoA C-acyltransferase (dodecanoyl-CoA) (r) (EC 2.3.1.16), encoded by HMPREF9412_RS04510. MetaNetX MNXR347.
- Acetyl-CoA + Tetradecanoyl-CoA (n-C14:0CoA) <-> 3-oxopalmitoyl-CoA(4-) + CoA in the cytoplasm. acetyl-CoA C-acyltransferase (tetradecanoyl-CoA) (r) (EC 2.3.1.16), encoded by HMPREF9412_RS04510. MetaNetX MNXR348.
- acyl carrier protein + Acetyl-CoA <-> Acetyl-ACP + CoA in the cytoplasm. Acetyl Coenzyme A Acp Transacylase (EC 2.3.1.38), encoded by (HMPREF9412_RS14495 or HMPREF9412_RS26895) and (HMPREF9412_RS26875 or HMPREF9412_RS30855). MetaNetX MNXR35617.
- acyl carrier protein + Malonyl-CoA <-> CoA + Malonyl-[acyl-carrier protein] in the cytoplasm. Malonyl Coenzyme A-Acp Transacylase (EC 2.3.1.85), encoded by HMPREF9412_RS26890. MetaNetX MNXR35619.